D-Glutamine and D-glutamate metabolism in Lactiplantibacillus plantarum
Subsystem of Lactobacillus plantarum strain CIF17A2 (Tjmoutinho/Lactobacillus), a genome-scale metabolic model of Lactiplantibacillus plantarum. It holds 3 reactions and 3 genes.
The model file names no subsystems; reactions are grouped by the subsystem or pathway that their identifiers have in BiGG, VMH, KEGG or MetaCyc, so a group may be only a fragment of its pathway.

- L-Glutamate <-> D-Glutamate in the cytosol. glutamate racemase (EC 5.1.1.3), encoded by 1590_._341_._peg_._2112 or 1590_._341_._peg_._1640.
- ATP + D-Glutamate + UDP-N-acetylmuramoyl-L-alanine -> ADP + Phosphate + H+ + UDP-N-acetylmuramoyl-L-alanyl-D-glutamate in the cytosol. UDP-N-acetylmuramoyl-L-alanine:D-glutamate ligase(ADP-forming) (EC 6.3.2.9), encoded by 1590_._341_._peg_._1650.
- ATP + L-Alanine + UDP-MurNAc -> ADP + Phosphate + H+ + UDP-N-acetylmuramoyl-L-alanine in the cytosol. UDP-N-acetylmuramate:L-alanine ligase (ADP-forming) (EC 6.3.2.8), no gene assigned.

Genes: 1590_._341_._peg_._1650, 1590_._341_._peg_._2112, 1590_._341_._peg_._1640